One subsystem of Lactobacillus rhamnosus strain BPL15 (Tjmoutinho/Lactobacillus), a genome-scale metabolic model of Lacticaseibacillus rhamnosus: 21 reactions and 23 genes.
The model file names no subsystems; reactions are grouped by the subsystem or pathway that their identifiers have in BiGG, VMH, KEGG or MetaCyc, so a group may be only a fragment of its pathway.

1. ATP:L-aspartate 4-phosphotransferase, EC 2.7.2.4
   ATP + L-Aspartate ⇌ ADP + 4-Phospho-L-aspartate  (cytosol)
   Genes: 47715__SBML_DOTwSBML_DOT__peg_._1601 or 47715__SBML_DOTwSBML_DOT__peg_._706

2. L-Aspartate-4-semialdehyde:NADP+ oxidoreductase (phosphorylating), EC 1.2.1.11
   NADPH + H+ + 4-Phospho-L-aspartate → NADP + Phosphate + L-Aspartate4-semialdehyde  (cytosol)
   Genes: 47715__SBML_DOTwSBML_DOT__peg_._704 or 47715__SBML_DOTwSBML_DOT__peg_._704

3. L-Homoserine:NAD+ oxidoreductase, EC 1.1.1.3
   NAD + L-Homoserine ⇌ NADH + H+ + L-Aspartate4-semialdehyde  (cytosol)
   Genes: 47715__SBML_DOTwSBML_DOT__peg_._1602 or 47715__SBML_DOTwSBML_DOT__peg_._1602

4. L-Homoserine:NADP+ oxidoreductase, EC 1.1.1.3
   NADP + L-Homoserine ⇌ NADPH + H+ + L-Aspartate4-semialdehyde  (cytosol)
   Genes: 47715__SBML_DOTwSBML_DOT__peg_._1602 or 47715__SBML_DOTwSBML_DOT__peg_._1602

5. ATP:(R)-glycerate 3-phosphotransferase, EC 2.7.1.31
   ATP + Glycerate ⇌ ADP + H+ + 3-Phosphoglycerate  (cytosol)
   Genes: 47715__SBML_DOTwSBML_DOT__peg_._230

6. 3-Phospho-D-glycerate:NAD+ 2-oxidoreductase, EC 1.1.1.95
   NAD + 3-Phosphoglycerate ⇌ NADH + H+ + 3-Phosphonooxypyruvate  (cytosol)
   Genes: 47715__SBML_DOTwSBML_DOT__peg_._2262 or 47715__SBML_DOTwSBML_DOT__peg_._410 or 47715__SBML_DOTwSBML_DOT__peg_._874

7. D-Glycerate:NADP+ 2-oxidoreductase, EC 1.1.1.79, 1.1.1.81
   NADP + Glycerate ⇌ NADPH + H+ + Hydroxypyruvate  (cytosol)
   Genes: 47715__SBML_DOTwSBML_DOT__peg_._594 or 47715__SBML_DOTwSBML_DOT__peg_._594

8. D-Glycerate:NAD+ 2-oxidoreductase, EC 1.1.1.26, 1.1.1.29, 1.1.1.81
   NAD + Glycerate ⇌ NADH + H+ + Hydroxypyruvate  (cytosol)
   Genes: 47715__SBML_DOTwSBML_DOT__peg_._594 or 47715__SBML_DOTwSBML_DOT__peg_._594 or 47715__SBML_DOTwSBML_DOT__peg_._594

9. ATP:L-homoserine O-phosphotransferase, EC 2.7.1.39
   ATP + L-Homoserine ⇌ ADP + H+ + O-Phospho-L-homoserine  (cytosol)
   Genes: 47715__SBML_DOTwSBML_DOT__peg_._1604

10. O-phospho-L-homoserine phosphate-lyase (adding water;L-threonine-forming), EC 4.2.3.1, 4.2.99.2
   H2O + O-Phospho-L-homoserine → Phosphate + L-Threonine  (cytosol)
   Genes: 47715__SBML_DOTwSBML_DOT__peg_._1603

11. rxn12191, EC 1.1.1.-, 1.1.1.1
   NADP + Choline ⇌ NADPH + H+ + Betaine aldehyde  (cytosol)
   Genes: 47715__SBML_DOTwSBML_DOT__peg_._1072 or 47715__SBML_DOTwSBML_DOT__peg_._69

12. choline dehydrogenase, EC 1.1.1.1
   NAD + Choline ⇌ NADH + H+ + Betaine aldehyde  (cytosol)
   Genes: 47715__SBML_DOTwSBML_DOT__peg_._1072 or 47715__SBML_DOTwSBML_DOT__peg_._69

13. L-cystathionine cysteine-lyase (deaminating; 2-oxobutanoate-forming), EC 4.4.1.1
   H2O + Cystathionine → NH3 + L-Cysteine + 2-Oxobutyrate  (cytosol)
   Genes: 47715__SBML_DOTwSBML_DOT__peg_._250

14. S-Adenosyl-L-methionine:glycine N-methyltransferase, EC 2.1.1.156, 2.1.1.162, 2.1.1.20
   S-Adenosyl-homocysteine + H+ + Sarcosine → S-Adenosyl-L-methionine + Glycine  (cytosol)

15. 5,10-Methylenetetrahydrofolate:glycine hydroxymethyltransferase, EC 2.1.2.1
   H2O + Glycine + 5-10-Methylenetetrahydrofolate ⇌ L-Serine + Tetrahydrofolate  (cytosol)
   Genes: 47715__SBML_DOTwSBML_DOT__peg_._2573

16. L-serine ammonia-lyase, EC 4.2.1.13, 4.3.1.17, 4.3.1.19
   L-Serine → NH3 + Pyruvate  (cytosol)
   Genes: 47715__SBML_DOTwSBML_DOT__peg_._2527 and 47715__SBML_DOTwSBML_DOT__peg_._2528

17. L-serine hydro-lyase [adding 1-C-(indol-3-yl)glycerol 3-phosphate; L-tryptophan and glyceraldehyde-3-phosphate-forming], EC 4.2.1.20
   L-Serine + Indoleglycerol phosphate → H2O + L-Tryptophan + Glyceraldehyde3-phosphate  (cytosol)
   Genes: 47715__SBML_DOTwSBML_DOT__peg_._725 and 47715__SBML_DOTwSBML_DOT__peg_._726

18. S-aminomethyldihydrolipoylprotein:(6S)-tetrahydrofolate aminomethyltransferase (ammonia-forming), EC 2.1.2.10
   Tetrahydrofolate + S-Aminomethyldihydrolipoylprotein → NH3 + 5-10-Methylenetetrahydrofolate + Dihydrolipolprotein  (cytosol)
   Genes: 47715__SBML_DOTwSBML_DOT__peg_._2554 or 47715__SBML_DOTwSBML_DOT__peg_._1964

19. dihydrolipoylprotein:NAD+ oxidoreductase, EC 1.8.1.4
   NAD + Dihydrolipolprotein ⇌ NADH + H+ + Lipoylprotein  (cytosol)
   Genes: (47715__SBML_DOTwSBML_DOT__peg_._2554 and 47715__SBML_DOTwSBML_DOT__peg_._3043) or 47715__SBML_DOTwSBML_DOT__peg_._2554

20. glycine:lipoylprotein oxidoreductase (decarboxylating and acceptor-aminomethylating), EC 1.4.4.2
   Glycine + H+ + Lipoylprotein → CO2 + S-Aminomethyldihydrolipoylprotein  (cytosol)
   Genes: 47715__SBML_DOTwSBML_DOT__peg_._3043

21. L-Arginine:glycine amidinotransferase, EC 2.1.4.1
   Glycine + L-Arginine ⇌ Ornithine + Glycocyamine  (cytosol)
   Genes: 47715__SBML_DOTwSBML_DOT__peg_._1027

Subsystem: Glycine, serine and threonine metabolism